Path2Models BMID000000140291: Ethylbenzene degradation
Organism: Bacillus cereus (strain ATCC 14579 / DSM 31)
1 reaction and 25 genes.
The model assigns no subsystems; reactions are grouped by the KEGG pathway of their KEGG reaction, so a group may be only a fragment of its pathway. Arrows are two-way because the pipeline did not curate directions.

1. R05506 (MNXR59866_i), EC 2.3.1.-, 2.3.1.16
   CoA + 3-oxo-3-phenylpropionyl-CoA <-> acetyl-CoA(4-) + benzoyl-CoA  (intracellular)
   Genes: BC5003 or BC0584 or BC0587 or BC1349 or BC1574 or BC1593 or BC1791 or BC1815 or BC2017 or BC2205 or BC2347 or BC2348 or BC2542 or BC2706 or BC2769 or BC2828 or BC2866 or BC2876 or BC2920 or BC2923 or BC2924 or BC3337 or BC3465 or BC3479 or BC4760